A KEGG organism pathway
Organism: Nematostella vectensis (starlet sea anemone) (Eukaryotes > Animals > other Eumetazoa > Cnidarians)
Projected from a reference pathway through KEGG orthologs, so not all of it need apply to this organism.

Reaction sequence 1
1) L-Tryptophan => L-Formylkynurenine. L-Tryptophan + Oxygen <=> L-Formylkynurenine (R00678, EC 1.13.11.11, 1.13.11.52). Catalysed by tryptophan 2,3-dioxygenase: 5521889; indoleamine 2,3-dioxygenase: 5509616.
2) L-Formylkynurenine => L-Kynurenine. L-Formylkynurenine + H2O <=> Formate + L-Kynurenine (R01959, EC 3.5.1.9). Catalysed by arylformamidase: 5515384.
3) L-Kynurenine => 3-Hydroxy-L-kynurenine. L-Kynurenine + Oxygen + NADPH + H+ <=> 3-Hydroxy-L-kynurenine + NADP+ + H2O (R01960, EC 1.14.13.9). Catalysed by kynurenine 3-monooxygenase: 5515907, 5517226, 5517230.
4) 3-Hydroxy-L-kynurenine => 3-Hydroxyanthranilate. 3-Hydroxy-L-kynurenine + H2O <=> 3-Hydroxyanthranilate + L-Alanine (R02668, EC 3.7.1.3). Catalysed by kynureninase: 5510175.
5) 3-Hydroxyanthranilate => 2-Amino-3-carboxymuconate semialdehyde. 3-Hydroxyanthranilate + Oxygen <=> 2-Amino-3-carboxymuconate semialdehyde (R02665, EC 1.13.11.6). Catalysed by 3-hydroxyanthranilate 3,4-dioxygenase: 5520803.
6) 2-Amino-3-carboxymuconate semialdehyde => Quinolinate. Quinolinate + H2O <=> 2-Amino-3-carboxymuconate semialdehyde (R04293). Non-enzymatic.
7) Quinolinate => Nicotinate D-ribonucleotide. Nicotinate D-ribonucleotide + Diphosphate + CO2 <=> Quinolinate + 5-Phospho-alpha-D-ribose 1-diphosphate (R03348, EC 2.4.2.19). Catalysed by nicotinate-nucleotide pyrophosphorylase (carboxylating): 5508760.
8) Nicotinate D-ribonucleotide => Deamino-NAD+. ATP + Nicotinate D-ribonucleotide <=> Diphosphate + Deamino-NAD+ (R03005, EC 2.7.7.1, 2.7.7.18). Catalysed by nicotinamide mononucleotide adenylyltransferase: 5520991.
9) Deamino-NAD+ => NAD+. ATP + Deamino-NAD+ + L-Glutamine + H2O <=> AMP + Diphosphate + NAD+ + L-Glutamate (R00257, EC 6.3.5.1). Catalysed by NAD+ synthase (glutamine-hydrolysing): 5504993.

Reaction sequence 2 (genes listed for only part of it)
1) 4-Hydroxybenzoate + all-trans-Polyprenyl diphosphate => 4-Hydroxy-3-polyprenylbenzoate. all-trans-Polyprenyl diphosphate + 4-Hydroxybenzoate <=> 4-Hydroxy-3-polyprenylbenzoate + Diphosphate (R05000, EC 2.5.1.39). Catalysed by 4-hydroxybenzoate polyprenyltransferase: 5522016, 5522017.
2) 4-Hydroxy-3-polyprenylbenzoate => 3,4-Dihydroxy-5-polyprenylbenzoate. 4-Hydroxy-3-polyprenylbenzoate + 2 Reduced [2Fe-2S] ferredoxin + Oxygen + 2 H+ <=> 3,4-Dihydroxy-5-polyprenylbenzoate + 2 Oxidized [2Fe-2S] ferredoxin + H2O (R08770, EC 1.14.15.45). Catalysed by 4-hydroxy-3-polyprenylbenzoate 5-hydroxylase / 2-methoxy-6-polyprenylphenol 4-hydroxylase: 5515991.
3) 3,4-Dihydroxy-5-polyprenylbenzoate => 3-Methoxy-4-hydroxy-5-polyprenylbenzoate. 3,4-Dihydroxy-5-polyprenylbenzoate + S-Adenosyl-L-methionine <=> 3-Methoxy-4-hydroxy-5-polyprenylbenzoate + S-Adenosyl-L-homocysteine (R08771, EC 2.1.1.114). Catalysed by polyprenyldihydroxybenzoate methyltransferase / 3-demethylubiquinol 3-O-methyltransferase: 116604343, 5513769.
4) 3-Methoxy-4-hydroxy-5-polyprenylbenzoate => 2-Polyprenyl-6-methoxyphenol. 3-Methoxy-4-hydroxy-5-polyprenylbenzoate <=> 2-Polyprenyl-6-methoxyphenol + CO2 (R08772, EC 4.1.1.130). Catalysed by 4-hydroxy-3-methoxy-5-polyprenylbenzoate decarboxylase: 5506011.
5) 2-Polyprenyl-6-methoxyphenol => 2-Methoxy-6-all-trans-polyprenyl-1,4-benzoquinol. 2-Polyprenyl-6-methoxyphenol + 2 Reduced [2Fe-2S] ferredoxin + Oxygen + 2 H+ <=> 2-Methoxy-6-all-trans-polyprenyl-1,4-benzoquinol + 2 Oxidized [2Fe-2S] ferredoxin + H2O (R13426, EC 1.14.15.46). Catalysed by 4-hydroxy-3-polyprenylbenzoate 5-hydroxylase / 2-methoxy-6-polyprenylphenol 4-hydroxylase: 5515991.
6) 2-Methoxy-6-all-trans-polyprenyl-1,4-benzoquinol => 5-Methoxy-2-methyl-3-(all-trans-polyprenyl)benzene-1,4-diol. S-Adenosyl-L-methionine + 2-Methoxy-6-all-trans-polyprenyl-1,4-benzoquinol <=> S-Adenosyl-L-homocysteine + 5-Methoxy-2-methyl-3-(all-trans-polyprenyl)benzene-1,4-diol (R09737, EC 2.1.1.201). Catalysed by 2-methoxy-6-polyprenyl-1,4-benzoquinol methylase: 5516595.
7) 5-Methoxy-2-methyl-3-(all-trans-polyprenyl)benzene-1,4-diol => 2-Polyprenyl-3-methyl-6-methoxy-1,4-benzoquinone. Reaction R13456. No gene is listed for this step.
8) 2-Polyprenyl-3-methyl-6-methoxy-1,4-benzoquinone => 2-Polyprenyl-3-methyl-5-hydroxy-6-methoxy-1,4-benzoquinone. 2-Polyprenyl-3-methyl-6-methoxy-1,4-benzoquinone + NADH + Oxygen <=> 2-Polyprenyl-3-methyl-5-hydroxy-6-methoxy-1,4-benzoquinone + NAD+ + H2O (R13408, EC 1.14.13.253). Catalysed by 3-demethoxyubiquinone 3-hydroxylase (NADH): 5516938.
9) 2-Polyprenyl-3-methyl-5-hydroxy-6-methoxy-1,4-benzoquinone => Ubiquinone. 2-Polyprenyl-3-methyl-5-hydroxy-6-methoxy-1,4-benzoquinone + S-Adenosyl-L-methionine <=> Ubiquinone + S-Adenosyl-L-homocysteine (R08781, EC 2.1.1.64). Catalysed by polyprenyldihydroxybenzoate methyltransferase / 3-demethylubiquinol 3-O-methyltransferase: 116604343, 5513769.

Reaction sequence 3
1) IMP => N6-(1,2-Dicarboxyethyl)-AMP. GTP + IMP + L-Aspartate <=> GDP + Orthophosphate + N6-(1,2-Dicarboxyethyl)-AMP (R01135, EC 6.3.4.4). Catalysed by adenylosuccinate synthase: 5500638, 5503401.
2) N6-(1,2-Dicarboxyethyl)-AMP => AMP. N6-(1,2-Dicarboxyethyl)-AMP <=> Fumarate + AMP (R01083, EC 4.3.2.2). Catalysed by adenylosuccinate lyase: 5516867.
3) AMP => ADP. ATP + AMP <=> 2 ADP (R00127, EC 2.7.4.3). Catalysed by adenylate kinase: 5501347, 5508024, 5510477, 5515204; adenylate kinase: 5503587; adenylate/nucleoside-diphosphate kinase: 5510276. Alternatively: Nucleoside triphosphate + AMP <=> NDP + ADP (R00333, EC 2.7.4.10). Catalysed by nucleoside-triphosphate--adenylate kinase: 5514427.
4) ADP => ATP. ATP + NDP <=> ADP + Nucleoside triphosphate (R00331, EC 2.7.4.6). Catalysed by nucleoside-diphosphate kinase: 5501312, 5505855, 5509518, 5522240; adenylate/nucleoside-diphosphate kinase: 5510276.

Reaction sequence 4
1) UMP <=> UDP. ATP + UMP <=> ADP + UDP (R00158, EC 2.7.4.14). Catalysed by UMP-CMP kinase: 5507612.
2) UDP <=> UTP. ATP + UDP <=> ADP + UTP (R00156, EC 2.7.4.6). Catalysed by nucleoside-diphosphate kinase: 5501312, 5505855, 5509518, 5522240; adenylate/nucleoside-diphosphate kinase: 5510276.
3) UTP => CTP. ATP + UTP + Ammonia <=> ADP + Orthophosphate + CTP (R00571, EC 6.3.4.2). Catalysed by CTP synthase: 5498983, 5518849. Alternatively: ATP + UTP + L-Glutamine + H2O <=> ADP + Orthophosphate + CTP + L-Glutamate (R00573, EC 6.3.4.2). Catalysed by CTP synthase: 5498983, 5518849.
4) CTP <=> CDP. ATP + CDP <=> ADP + CTP (R00570, EC 2.7.4.6). Catalysed by nucleoside-diphosphate kinase: 5501312, 5505855, 5509518, 5522240; adenylate/nucleoside-diphosphate kinase: 5510276.

Reaction sequence 5
1) Pantothenate => D-4'-Phosphopantothenate. ATP + Pantothenate <=> ADP + D-4'-Phosphopantothenate (R03018, EC 2.7.1.33). Catalysed by type II pantothenate kinase: 5497465, 5509245.
2) D-4'-Phosphopantothenate => (R)-4'-Phosphopantothenoyl-L-cysteine. ATP + D-4'-Phosphopantothenate + L-Cysteine <=> AMP + Diphosphate + (R)-4'-Phosphopantothenoyl-L-cysteine (R04230, EC 6.3.2.51). Catalysed by phosphopantothenate---cysteine ligase (ATP): 5499071, 5516124.
3) (R)-4'-Phosphopantothenoyl-L-cysteine => Pantetheine 4'-phosphate. (R)-4'-Phosphopantothenoyl-L-cysteine <=> Pantetheine 4'-phosphate + CO2 (R03269, EC 4.1.1.36). Catalysed by phosphopantothenoylcysteine decarboxylase: 5517825.
4) Pantetheine 4'-phosphate => Dephospho-CoA. ATP + Pantetheine 4'-phosphate <=> Diphosphate + Dephospho-CoA (R03035, EC 2.7.7.3). Catalysed by phosphopantetheine adenylyltransferase / dephospho-CoA kinase: 5504992.
5) Dephospho-CoA => CoA. ATP + Dephospho-CoA <=> ADP + CoA (R00130, EC 2.7.1.24). Catalysed by phosphopantetheine adenylyltransferase / dephospho-CoA kinase: 5504992.

Reaction sequence 6
1) GTP => (8S)-3',8-Cyclo-7,8-dihydroguanosine 5'-triphosphate. GTP + S-Adenosyl-L-methionine + Reduced acceptor <=> (8S)-3',8-Cyclo-7,8-dihydroguanosine 5'-triphosphate + 5'-Deoxyadenosine + L-Methionine + Acceptor (R09394, EC 4.1.99.22). Catalysed by GTP 3',8-cyclase / cyclic pyranopterin monophosphate synthase: 5517964.
2) (8S)-3',8-Cyclo-7,8-dihydroguanosine 5'-triphosphate => Precursor Z. (8S)-3',8-Cyclo-7,8-dihydroguanosine 5'-triphosphate + H2O <=> Precursor Z + Diphosphate (R11372, EC 4.6.1.17). Catalysed by GTP 3',8-cyclase / cyclic pyranopterin monophosphate synthase: 5517964.
3) Precursor Z => Molybdopterin. Precursor Z + 2 Thiocarboxy-[sulfur-carrier protein] <=> Molybdopterin + 2 Sulfur-carrier protein (R09395, EC 2.8.1.12). Catalysed by molybdopterin synthase catalytic subunit: 5517625.
4) Molybdopterin => Adenylated molybdopterin. ATP + Molybdopterin <=> Diphosphate + Adenylated molybdopterin (R09726, EC 2.7.7.75). Catalysed by gephyrin: 5507119.
5) Adenylated molybdopterin => Molybdoenzyme molybdenum cofactor. Adenylated molybdopterin + Molybdate <=> Molybdoenzyme molybdenum cofactor + AMP + H2O (R09735, EC 2.10.1.1). Catalysed by gephyrin: 5507119.

Reaction sequence 7
1) Tetrahydrofolate => 5,10-Methylenetetrahydrofolate. 5,10-Methylenetetrahydrofolate + Glycine + H2O <=> Tetrahydrofolate + L-Serine (R00945, EC 2.1.2.1). Catalysed by glycine hydroxymethyltransferase: 116612349, 5504680, 5514855.
2) 5,10-Methylenetetrahydrofolate <=> 5,10-Methenyltetrahydrofolate. 5,10-Methylenetetrahydrofolate + NADP+ <=> 5,10-Methenyltetrahydrofolate + NADPH (R01220, EC 1.5.1.5). Catalysed by methylenetetrahydrofolate dehydrogenase (NADP+) / methenyltetrahydrofolate cyclohydrolase / formyltetrahydrofolate synthetase: 5521643.
3) 5,10-Methenyltetrahydrofolate <=> 10-Formyltetrahydrofolate. 5,10-Methenyltetrahydrofolate + H2O <=> 10-Formyltetrahydrofolate + H+ (R01655, EC 3.5.4.9). Catalysed by methylenetetrahydrofolate dehydrogenase (NADP+) / methenyltetrahydrofolate cyclohydrolase / formyltetrahydrofolate synthetase: 5521643.
4) 10-Formyltetrahydrofolate => Tetrahydrofolate. Tetrahydrofolate + Formate + ATP <=> ADP + Orthophosphate + 10-Formyltetrahydrofolate (R00943, EC 6.3.4.3). Catalysed by methylenetetrahydrofolate dehydrogenase (NADP+) / methenyltetrahydrofolate cyclohydrolase / formyltetrahydrofolate synthetase: 5521643.

Reaction sequence 8
1) L-Glutamate => gamma-L-Glutamyl-L-cysteine. ATP + L-Glutamate + L-Cysteine <=> ADP + Orthophosphate + gamma-L-Glutamyl-L-cysteine (R00894, EC 6.3.2.2). Catalysed by glutamate---cysteine ligase catalytic subunit: 5518386; glutamate---cysteine ligase regulatory subunit: 5516281.
2) gamma-L-Glutamyl-L-cysteine => Glutathione. ATP + gamma-L-Glutamyl-L-cysteine + Glycine <=> ADP + Orthophosphate + Glutathione (R00497, EC 6.3.2.3). Catalysed by glutathione synthase: 116609805, 5504198.

Reaction sequence 9 (genes listed for only part of it)
1) L-Glutamate => L-Glutamyl-tRNA(Glu). tRNA(Glu) + L-Glutamate + ATP <=> L-Glutamyl-tRNA(Glu) + Diphosphate + AMP (R05578, EC 6.1.1.17). Catalysed by bifunctional glutamyl/prolyl-tRNA synthetase: 5521136.
2) L-Glutamyl-tRNA(Glu) => (S)-4-Amino-5-oxopentanoate. Reaction R04109. No gene is listed for this step.
3) (S)-4-Amino-5-oxopentanoate => 5-Aminolevulinate. Reaction R02272. No gene is listed for this step.
4) 5-Aminolevulinate => Porphobilinogen. Reaction R00036. No gene is listed for this step.
5) Porphobilinogen => Hydroxymethylbilane. 4 Porphobilinogen + H2O <=> Hydroxymethylbilane + 4 Ammonia (R00084, EC 2.5.1.61). Catalysed by hydroxymethylbilane synthase: 116609798.
6) Hydroxymethylbilane => Uroporphyrinogen III. Hydroxymethylbilane <=> Uroporphyrinogen III + H2O (R03165, EC 4.2.1.75). Catalysed by uroporphyrinogen-III synthase: 5515153.
7) Uroporphyrinogen III => Coproporphyrinogen III. Uroporphyrinogen III <=> Coproporphyrinogen III + 4 CO2 (R03197, EC 4.1.1.37). Catalysed by uroporphyrinogen decarboxylase: 5507525.
8) Coproporphyrinogen III => Protoporphyrinogen IX. Coproporphyrinogen III + Oxygen <=> Protoporphyrinogen IX + 2 CO2 + 2 H2O (R03220, EC 1.3.3.3). Catalysed by coproporphyrinogen III oxidase: 5513137.
9) Protoporphyrinogen IX => Protoporphyrin. Protoporphyrinogen IX + 3 Oxygen <=> Protoporphyrin + 3 Hydrogen peroxide (R03222, EC 1.3.3.4). Catalysed by protoporphyrinogen/coproporphyrinogen III oxidase: 5512650.
10) Protoporphyrin => Heme. Protoporphyrin + Fe2+ <=> Heme + 2 H+ (R00310, EC 4.98.1.1). Catalysed by protoporphyrin/coproporphyrin ferrochelatase: 116617417, 5512646.

Reaction sequence 10 (genes listed for only part of it)
1) D-Glucose 1-phosphate => UDP-glucose. UTP + D-Glucose 1-phosphate <=> Diphosphate + UDP-glucose (R00289, EC 2.7.7.9). Catalysed by UTP--glucose-1-phosphate uridylyltransferase: 5520817.
2) UDP-glucose => UDP-glucuronate. UDP-glucose + H2O + 2 NAD+ <=> UDP-glucuronate + 2 NADH + 2 H+ (R00286, EC 1.1.1.22). Catalysed by UDPglucose 6-dehydrogenase: 5506497.
3) UDP-glucuronate => beta-D-Glucuronoside. UDP-glucuronate + ROH <=> UDP + beta-D-Glucuronoside (R01383, EC 2.4.1.17). Catalysed by glucuronosyltransferase: 5507085, 5507254, 5508949, 5510888, 5516790.
4) beta-D-Glucuronoside => D-Glucuronate. H2O + beta-D-Glucuronoside <=> D-Glucuronate + Alcohol (R01478, EC 3.2.1.31). Catalysed by beta-glucuronidase: 5511544, 5516549.
5) D-Glucuronate => L-Gulonate. L-Gulonate + NADP+ <=> D-Glucuronate + NADPH + H+ (R01481, EC 1.1.1.2). Catalysed by alcohol dehydrogenase (NADP+): 5497180, 5517137.
6) L-Gulonate => L-Gulono-1,4-lactone. Reaction R02933. No gene is listed for this step.
7) L-Gulono-1,4-lactone => Ascorbate. L-Gulono-1,4-lactone + Oxygen <=> L-xylo-Hexulonolactone + Hydrogen peroxide (R03184, EC 1.1.3.8). Catalysed by L-gulonolactone oxidase: 5496930, 5516954. Then: Ascorbate <=> L-xylo-Hexulonolactone (R00647). Non-enzymatic. Alternatively: L-Gulono-1,4-lactone + Oxygen <=> Ascorbate + Hydrogen peroxide (R10053, EC 1.1.3.8). Catalysed by L-gulonolactone oxidase: 5496930, 5516954.

Reaction sequence 11
1) L-Glutamine => Carbamoyl phosphate. 2 ATP + L-Glutamine + HCO3- + H2O <=> 2 ADP + Orthophosphate + L-Glutamate + Carbamoyl phosphate (R00575, EC 6.3.5.5). Catalysed by carbamoyl-phosphate synthase / aspartate carbamoyltransferase / dihydroorotase: 5499589, 5509221.
2) Carbamoyl phosphate => N-Carbamoyl-L-aspartate. Carbamoyl phosphate + L-Aspartate <=> Orthophosphate + N-Carbamoyl-L-aspartate (R01397, EC 2.1.3.2). Catalysed by carbamoyl-phosphate synthase / aspartate carbamoyltransferase / dihydroorotase: 5499589, 5509221.
3) N-Carbamoyl-L-aspartate => (S)-Dihydroorotate. (S)-Dihydroorotate + H2O <=> N-Carbamoyl-L-aspartate (R01993, EC 3.5.2.3). Catalysed by carbamoyl-phosphate synthase / aspartate carbamoyltransferase / dihydroorotase: 5499589, 5509221.
4) (S)-Dihydroorotate => Orotate. (S)-Dihydroorotate + Quinone <=> Orotate + Hydroquinone (R01868, EC 1.3.5.2). Catalysed by dihydroorotate dehydrogenase: 5506865.
5) Orotate + 5-Phospho-alpha-D-ribose 1-diphosphate => Orotidine 5'-phosphate. Orotidine 5'-phosphate + Diphosphate <=> Orotate + 5-Phospho-alpha-D-ribose 1-diphosphate (R01870, EC 2.4.2.10). Catalysed by uridine monophosphate synthetase: 5521453.
6) Orotidine 5'-phosphate => UMP. Orotidine 5'-phosphate <=> UMP + CO2 (R00965, EC 4.1.1.23). Catalysed by uridine monophosphate synthetase: 5521453.

Reaction sequence 12 (genes listed for only part of it)
1) L-Glutamyl-tRNA(Glu) => (S)-4-Amino-5-oxopentanoate. Reaction R04109. No gene is listed for this step.
2) (S)-4-Amino-5-oxopentanoate => 5-Aminolevulinate. Reaction R02272. No gene is listed for this step.
3) 5-Aminolevulinate => Porphobilinogen. Reaction R00036. No gene is listed for this step.
4) Porphobilinogen => Hydroxymethylbilane. Reaction R00084 (116609798), as in step 5 of reaction sequence 9.
5) Hydroxymethylbilane => Uroporphyrinogen III. Reaction R03165 (5515153), as in step 6 of reaction sequence 9.
6) Uroporphyrinogen III => Coproporphyrinogen III. Reaction R03197 (5507525), as in step 7 of reaction sequence 9.
7) Coproporphyrinogen III => Coproporphyrin III. Coproporphyrinogen III + 3 Oxygen <=> Coproporphyrin III + 3 Hydrogen peroxide (R04178, EC 1.3.3.15). Catalysed by protoporphyrinogen/coproporphyrinogen III oxidase: 5512650.
8) Coproporphyrin III => Fe-coproporphyrin III. Fe-coproporphyrin III + 2 H+ <=> Coproporphyrin III + Fe2+ (R11329, EC 4.99.1.9). Catalysed by protoporphyrin/coproporphyrin ferrochelatase: 116617417, 5512646.
9) Fe-coproporphyrin III => Heme. Reaction R11522. No gene is listed for this step.

Reaction sequence 13 (genes listed for only part of it)
1) Octanoyl-[acp] => [Lipoyl-carrier protein E2]-N6-octanoyl-L-lysine. Octanoyl-[acp] + Lipoyl-carrier protein E2 <=> [Lipoyl-carrier protein E2]-N6-octanoyl-L-lysine + Acyl-carrier protein (R12427, EC 2.3.1.181). Catalysed by lipoyltransferase 1: 5521524.
2) [Lipoyl-carrier protein E2]-N6-octanoyl-L-lysine => Enzyme N6-(dihydrolipoyl)lysine. [Lipoyl-carrier protein E2]-N6-octanoyl-L-lysine + [Fe-S] cluster scaffold protein carrying a [4Fe-4S]2+ cluster + 2 S-Adenosyl-L-methionine + 2 Reduced [2Fe-2S] ferredoxin + 8 H+ <=> Enzyme N6-(dihydrolipoyl)lysine + [Fe-S] cluster scaffold protein + 2 Hydrogen sulfide + 4 Fe2+ + 2 L-Methionine + 2 5'-Deoxyadenosine + 2 Oxidized [2Fe-2S] ferredoxin (R12423, EC 2.8.1.8). Catalysed by lipoyl synthase: 5512144.
3) From the substrate of step 1: Octanoyl-[acp] => [Glycine cleavage system H]-N6-octanoyl-L-lysine. Reaction R12428. No gene is listed for this step.
4) [Glycine cleavage system H]-N6-octanoyl-L-lysine => Dihydrolipoylprotein. [Glycine cleavage system H]-N6-octanoyl-L-lysine + [Fe-S] cluster scaffold protein carrying a [4Fe-4S]2+ cluster + 2 S-Adenosyl-L-methionine + 2 Reduced [2Fe-2S] ferredoxin + 8 H+ <=> Dihydrolipoylprotein + [Fe-S] cluster scaffold protein + 2 Hydrogen sulfide + 4 Fe2+ + 2 L-Methionine + 2 5'-Deoxyadenosine + 2 Oxidized [2Fe-2S] ferredoxin (R12424, EC 2.8.1.8). Catalysed by lipoyl synthase: 5512144.

Further reactions
  Malonyl-[acp] methyl ester => 3-Ketoglutaryl-[acp] methyl ester. Malonyl-[acp] methyl ester + Malonyl-[acyl-carrier protein] <=> 3-Ketoglutaryl-[acp] methyl ester + CO2 + Acyl-carrier protein (R10115, EC 2.3.1.179). Catalysed by 3-oxoacyl-[acyl-carrier-protein] synthase II: 5508758.
  Glutaryl-[acp] methyl ester => 3-Ketopimeloyl-[acp] methyl ester. Glutaryl-[acp] methyl ester + Malonyl-[acyl-carrier protein] <=> 3-Ketopimeloyl-[acp] methyl ester + CO2 + Acyl-carrier protein (R10119, EC 2.3.1.179). Catalysed by 3-oxoacyl-[acyl-carrier-protein] synthase II: 5508758.
  Riboflavin => FMN. ATP + Riboflavin <=> ADP + FMN (R00549, EC 2.7.1.26). Catalysed by riboflavin kinase: 5520014.
  FMN => FAD. ATP + FMN <=> Diphosphate + FAD (R00161, EC 2.7.7.2). Catalysed by FAD synthetase: 5515460.
  5-Methoxy-2-methyl-3-(all-trans-polyprenyl)benzene-1,4-diol => 3-Demethylubiquinol. 5-Methoxy-2-methyl-3-(all-trans-polyprenyl)benzene-1,4-diol + Reduced acceptor + Oxygen <=> 3-Demethylubiquinol + Acceptor + H2O (R12067, EC 1.14.99.60). Catalysed by 3-demethoxyubiquinol 3-hydroxylase: 5516938.
  Cob(II)yrinate a,c diamide => Adenosyl cobyrinate a,c diamide. 2 ATP + 2 Cob(II)yrinate a,c diamide + [Reduced NADPH---hemoprotein reductase] <=> 2 Triphosphate + 2 Adenosyl cobyrinate a,c diamide + [Oxidized NADPH---hemoprotein reductase] (R12184, EC 2.5.1.17). Catalysed by cob(I)alamin adenosyltransferase: 5519593.
  D-Fructose 6-phosphate => D-Mannose 6-phosphate. D-Mannose 6-phosphate <=> D-Fructose 6-phosphate (R00772, EC 5.3.1.8). Catalysed by mannose-6-phosphate isomerase: 5509476.
  D-Mannose 6-phosphate <=> D-Mannose 1-phosphate (R01818, EC 5.4.2.8). Catalysed by phosphomannomutase: 5520113.
  D-Mannose 1-phosphate => GDP-mannose. GTP + D-Mannose 1-phosphate <=> Diphosphate + GDP-mannose (R00885, EC 2.7.7.13). Catalysed by mannose-1-phosphate guanylyltransferase: 5516754, 5517449.
  Glycine => 5-Aminolevulinate. Succinyl-CoA + Glycine <=> 5-Aminolevulinate + CoA + CO2 (R00830, EC 2.3.1.37). Catalysed by 5-aminolevulinate synthase: 5518255.
  Dihydropteroate => Dihydrofolate. ATP + Dihydropteroate + L-Glutamate <=> ADP + Orthophosphate + Dihydrofolate (R02237, EC 6.3.2.17). Catalysed by folylpolyglutamate synthase: 5515267.
  Dihydrofolate <=> Tetrahydrofolate. Tetrahydrofolate + NAD+ <=> Dihydrofolate + NADH + H+ (R00936, EC 1.5.1.3). Catalysed by dihydrofolate reductase: 5499283, 5510046.
  Dihydrofolate <=> Tetrahydrofolate. Tetrahydrofolate + NADP+ <=> Dihydrofolate + NADPH + H+ (R00939, EC 1.5.1.3). Catalysed by dihydrofolate reductase: 5499283, 5510046.
  2-Oxo-3-hydroxy-4-phosphobutanoate <=> O-Phospho-4-hydroxy-L-threonine. O-Phospho-4-hydroxy-L-threonine + 2-Oxoglutarate <=> 2-Oxo-3-hydroxy-4-phosphobutanoate + L-Glutamate (R05085, EC 2.6.1.52). Catalysed by phosphoserine aminotransferase: 5513206.
  Pyridoxine phosphate => Pyridoxal phosphate. Pyridoxine phosphate + Oxygen <=> Hydrogen peroxide + Pyridoxal phosphate (R00278, EC 1.4.3.5). Catalysed by pyridoxamine 5'-phosphate oxidase: 5521658.
  3-Methyl-2-oxobutanoic acid => 2-Dehydropantoate. 5,10-Methylenetetrahydrofolate + 3-Methyl-2-oxobutanoic acid + H2O <=> Tetrahydrofolate + 2-Dehydropantoate (R01226, EC 2.1.2.11). Catalysed by 3-methyl-2-oxobutanoate hydroxymethyltransferase: 5495730.
  Thiamin monophosphate => Thiamine. Thiamin monophosphate + H2O <=> Thiamine + Orthophosphate (R02135, EC 3.1.3.1, 3.1.3.100). Catalysed by alkaline phosphatase: 5511216, 5517641; thiamine phosphate phosphatase / amino-HMP aminohydrolase: 5502150.
  Thiamine => Thiamin diphosphate. ATP + Thiamine <=> AMP + Thiamin diphosphate (R00619, EC 2.7.6.2). Catalysed by thiamine pyrophosphokinase: 5505721.
  Dethiobiotin => Biotin. Dethiobiotin + Sulfur donor + 2 S-Adenosyl-L-methionine + 2 e- + 2 H+ <=> Biotin + 2 L-Methionine + 2 5'-Deoxyadenosine (R01078, EC 2.8.1.6). Catalysed by biotin synthase: 5495815.
  L-Valine <=> 3-Methyl-2-oxobutanoic acid. L-Valine + 2-Oxoglutarate <=> 3-Methyl-2-oxobutanoic acid + L-Glutamate (R01214, EC 2.6.1.42). Catalysed by branched-chain amino acid aminotransferase: 5506714.
  3-Aminopropanal => beta-Alanine. 3-Aminopropanal + NAD+ + H2O <=> beta-Alanine + NADH + H+ (R00904, EC 1.2.1.3). Catalysed by aldehyde dehydrogenase (NAD+): 5509040, 5509874, 5519935.
  Dihydrolipoylprotein => Enzyme N6-(dihydrolipoyl)lysine. Dihydrolipoylprotein + Lipoyl-carrier protein E2 <=> Glycine cleavage system H + Enzyme N6-(dihydrolipoyl)lysine (R12432, EC 2.3.1.204). Catalysed by lipoyltransferase 1: 5521524.
  D-Ribose 5-phosphate + D-Glyceraldehyde 3-phosphate + L-Glutamine => Pyridoxal phosphate. D-Ribose 5-phosphate + D-Glyceraldehyde 3-phosphate + L-Glutamine <=> Pyridoxal phosphate + L-Glutamate + 3 H2O + Orthophosphate (R10089, EC 4.3.3.6). Catalysed by pyridoxal 5'-phosphate synthase pdxS subunit: 5502476; pyridoxal 5'-phosphate synthase pdxT subunit: 5502485.
  7,8-Dihydroneopterin 3'-triphosphate => 7,8-Dihydroneopterin. 7,8-Dihydroneopterin 3'-triphosphate + 3 H2O <=> 7,8-Dihydroneopterin + 3 Orthophosphate (R04620, EC 3.1.3.1). Catalysed by alkaline phosphatase: 5511216, 5517641; alkaline phosphatase D: 116619981.
  Phylloquinol => Vitamin K1 epoxide. Gla protein + Vitamin K1 epoxide + H2O <=> Gla protein precursor + Phylloquinol + CO2 + Oxygen (R05144, EC 4.1.1.90). Catalysed by vitamin K-dependent gamma-carboxylase: 5510609, 5513238.
  Vitamin K1 epoxide => Phylloquinone. Phylloquinone + Oxidized dithiothreitol + H2O <=> Vitamin K1 epoxide + Dithiothreitol (R03511, EC 1.17.4.4). Catalysed by vitamin-K-epoxide reductase (warfarin-sensitive): 5506957, 5515586.
  Heme => Heme O. Heme + H2O + trans,trans-Farnesyl diphosphate <=> Heme O + Diphosphate (R07411, EC 2.5.1.141). Catalysed by heme o synthase: 5520619.
  Heme O => Heme A. Heme O + H2O + 2 Acceptor <=> Heme A + 2 Reduced acceptor (R07412, EC 1.17.99.9). Catalysed by heme a synthase: 5520973.
  GTP => 7,8-Dihydroneopterin 3'-triphosphate. GTP + H2O <=> 7,8-Dihydroneopterin 3'-triphosphate + Formate (R00424, EC 3.5.4.16). Catalysed by GTP cyclohydrolase IA: 5518900.
  7,8-Dihydroneopterin 3'-triphosphate => 6-Pyruvoyltetrahydropterin. 7,8-Dihydroneopterin 3'-triphosphate <=> 6-Pyruvoyltetrahydropterin + Triphosphate (R04286, EC 4.2.3.12). Catalysed by 6-pyruvoyltetrahydropterin/6-carboxytetrahydropterin synthase: 5510878.
  6-Pyruvoyltetrahydropterin => Tetrahydrobiopterin. Tetrahydrobiopterin + 2 NADP+ <=> 6-Pyruvoyltetrahydropterin + 2 NADPH + 2 H+ (R08208, EC 1.1.1.153). Catalysed by sepiapterin reductase: 5518568.
  Menaquinol => 2,3-Epoxymenaquinone. 2,3-Epoxymenaquinone + Gla protein + H2O <=> Menaquinol + Gla protein precursor + CO2 + Oxygen (R09991, EC 4.1.1.90). Catalysed by vitamin K-dependent gamma-carboxylase: 5510609, 5513238.
  2,3-Epoxymenaquinone => Menaquinone. 2,3-Epoxymenaquinone + Dithiothreitol <=> Menaquinone + Oxidized dithiothreitol + H2O (R09992, EC 1.17.4.4). Catalysed by vitamin-K-epoxide reductase (warfarin-sensitive): 5506957, 5515586.
  NAD+ => NADP+. ATP + NAD+ <=> ADP + NADP+ (R00104, EC 2.7.1.23). Catalysed by NAD+ kinase: 5499535, 5517049.
  Dihydrofolate <=> Folate. Dihydrofolate + NAD+ <=> Folate + NADH + H+ (R02235, EC 1.5.1.3). Catalysed by dihydrofolate reductase: 5499283, 5510046.
  Folate => Tetrahydrofolate. Tetrahydrofolate + 2 NAD+ <=> Folate + 2 NADH + 2 H+ (R00937, EC 1.5.1.3). Catalysed by dihydrofolate reductase: 5499283, 5510046.
  Tetrahydrofolate <=> THF-L-glutamate. ATP + Tetrahydrofolate + L-Glutamate <=> ADP + Orthophosphate + THF-L-glutamate (R00942, EC 6.3.2.17). Catalysed by folylpolyglutamate synthase: 5515267.
  Folate => Tetrahydrofolate. Tetrahydrofolate + 2 NADP+ <=> Folate + 2 NADPH + 2 H+ (R00940, EC 1.5.1.3). Catalysed by dihydrofolate reductase: 5499283, 5510046.
  Dihydrofolate <=> Folate. Dihydrofolate + NADP+ <=> Folate + NADPH + H+ (R02236, EC 1.5.1.3). Catalysed by dihydrofolate reductase: 5499283, 5510046.
  Enzyme N6-(dihydrolipoyl)lysine <=> Enzyme N6-(lipoyl)lysine. Enzyme N6-(dihydrolipoyl)lysine + NAD+ <=> Enzyme N6-(lipoyl)lysine + NADH + H+ (R07618, EC 1.8.1.4). Catalysed by dihydrolipoyl dehydrogenase: 5522075.
  Pyridoxal <=> Pyridoxal phosphate. Pyridoxal phosphate + H2O <=> Pyridoxal + Orthophosphate (R00173, EC 3.1.3.74). Catalysed by pyridoxal phosphate phosphatase PHOSPHO2: 5521298.
  Pyridoxal <=> Pyridoxal phosphate. ATP + Pyridoxal <=> ADP + Pyridoxal phosphate (R00174, EC 2.7.1.35). Catalysed by pyridoxine kinase: 5513908.
  L-Methionine => S-Adenosyl-L-methionine. Orthophosphate + Diphosphate + S-Adenosyl-L-methionine <=> ATP + L-Methionine + H2O (R00177, EC 2.5.1.6). Catalysed by S-adenosylmethionine synthetase: 116618362, 5509375, 5509388, 5517210.
  Nicotinate => Nicotinate D-ribonucleotide. Nicotinate D-ribonucleotide + Diphosphate + ADP + Orthophosphate <=> Nicotinate + 5-Phospho-alpha-D-ribose 1-diphosphate + ATP + H2O + H+ (R01724, EC 6.3.4.21). Catalysed by nicotinate phosphoribosyltransferase: 5518608.
  Cob(I)alamin => Cobamide coenzyme. ATP + Cob(I)alamin <=> Triphosphate + Cobamide coenzyme (R01492, EC 2.5.1.17). Catalysed by cob(I)alamin adenosyltransferase: 5519593.
  Pyridoxine <=> Pyridoxine phosphate. ATP + Pyridoxine <=> ADP + Pyridoxine phosphate (R01909, EC 2.7.1.35). Catalysed by pyridoxine kinase: 5513908.
  Pyridoxine <=> Pyridoxine phosphate. Pyridoxine + Orthophosphate <=> Pyridoxine phosphate + H2O (R01911, EC 3.1.3.74). Catalysed by pyridoxal phosphate phosphatase PHOSPHO2: 5521298.
  Retinol <=> Retinal. Retinol + NAD+ <=> Retinal + NADH + H+ (R02124, EC 1.1.1.105). Catalysed by all-trans-retinol dehydrogenase (NAD+): 5496865, 5501904, 5511431, 5513270.
  3-(4-Hydroxyphenyl)pyruvate => Homogentisate. 3-(4-Hydroxyphenyl)pyruvate + Oxygen <=> Homogentisate + CO2 (R02521, EC 1.13.11.27). Catalysed by 4-hydroxyphenylpyruvate dioxygenase: 5519563.
  L-Cysteine => [Enzyme]-S-sulfanylcysteine. [Enzyme]-cysteine + L-Cysteine <=> [Enzyme]-S-sulfanylcysteine + L-Alanine (R07460, EC 2.8.1.7). Catalysed by cysteine desulfurase: 5503627.
  Retinol <=> Retinal. Retinol + NADP+ <=> Retinal + NADPH + H+ (R08379, EC 1.1.1.300). Catalysed by retinol dehydrogenase 12: 116604250, 116614819, 5507501, 5518884.
  7,8-Dihydrobiopterin => Tetrahydrobiopterin. Tetrahydrobiopterin + NADP+ <=> 7,8-Dihydrobiopterin + NADPH + H+ (R11765, EC 1.5.1.3). Catalysed by dihydrofolate reductase: 5499283, 5510046.
  THF-polyglutamate <=> THF-polyglutamate. ATP + THF-polyglutamate(n) + L-Glutamate <=> ADP + Orthophosphate + THF-polyglutamate(n+1) (R04241, EC 6.3.2.17). Catalysed by folylpolyglutamate synthase: 5515267.
  THF-polyglutamate => Tetrahydrofolate. THF-polyglutamate + (n-1) H2O <=> Tetrahydrofolate + (n-1) L-Glutamate (R04242, EC 3.4.19.9). Catalysed by gamma-glutamyl hydrolase: 116614404, 116620875, 5504677, 5505604, 5516937, 5520163, 5520215.

The pathway described above: Biosynthesis of cofactors - Nematostella vectensis (starlet sea anemone)
KEGG pathway nve01240
Class: Pathway map

Modules complete in this genome
  Ubiquinone biosynthesis, eukaryotes, 4-hydroxybenzoate + polyprenyl-PP => ubiquinone (M00128)
  Adenine ribonucleotide biosynthesis, IMP => ADP,ATP (M00049)
  Pyrimidine ribonucleotide biosynthesis, UMP => UDP/UTP,CDP/CTP (M00052)
  C1-unit interconversion, eukaryotes (M00141)
  Glutathione biosynthesis, glutamate => glutathione (M00118)
  Coenzyme A biosynthesis, pantothenate => CoA (M00120)
  Tetrahydrobiopterin biosynthesis, GTP => BH4 (M00842)
  Molybdenum cofactor biosynthesis, GTP => molybdenum cofactor (M00880)
  NAD biosynthesis, tryptophan => quinolinate => NAD (M00912)
  Pyridoxal phosphate biosynthesis, R5P + glyceraldehyde-3P + glutamine => pyridoxal-P (M00916)
